# Cyanoamino acid metabolism - Micromonospora sp. FIMYZ51
KEGG pathway micf00460
Organism: Micromonospora sp. FIMYZ51 (Prokaryotes > Bacteria > Actinomycetota > Micromonospora)
Projected from a reference pathway through KEGG orthologs, so not all of it need apply to this organism.
Only part of this genome's gene assignments is listed here.
Class: Metabolism > Metabolism of other amino acids

## Reactions
  Dhurrin => (S)-4-Hydroxymandelonitrile. Dhurrin + H2O <=> (S)-4-Hydroxymandelonitrile + beta-D-Glucose (R10035, EC 3.2.1.21). Catalysed by beta-glucosidase: QQG74_16450; beta-glucosidase: QQG74_22070.
  Prunasin => Mandelonitrile. Prunasin + H2O <=> Mandelonitrile + D-Glucose (R02558, EC 3.2.1.21). Catalysed by beta-glucosidase: QQG74_16450; beta-glucosidase: QQG74_22070.
  Amygdalin => Prunasin. Prunasin + D-Glucose <=> Amygdalin + H2O (R02985, EC 3.2.1.21). Catalysed by beta-glucosidase: QQG74_16450; beta-glucosidase: QQG74_22070.
  Lotaustralin => (2R)-2-Hydroxy-2-methylbutanenitrile. Lotaustralin + H2O <=> (2R)-2-Hydroxy-2-methylbutanenitrile + beta-D-Glucose (R10039, EC 3.2.1.21). Catalysed by beta-glucosidase: QQG74_16450; beta-glucosidase: QQG74_22070.
  Linamarin => Acetone cyanohydrin. Linamarin + H2O <=> Acetone cyanohydrin + beta-D-Glucose (R10040, EC 3.2.1.21). Catalysed by beta-glucosidase: QQG74_16450; beta-glucosidase: QQG74_22070.
